One subsystem of AGORA 1.03 Enterococcus hirae ATCC 9790, a genome-scale metabolic model of Enterococcus hirae ATCC 9790: 4 reactions and 4 genes.

- D-Glutamate <-> L-glutamate(1-) in the cytosol. glutamate racemase (EC 5.1.1.3), encoded by 768486.3.peg.2364.
- ATP + L-glutamate(1-) + Ammonium -> ADP + L-glutamine + H+ + phosphate in the cytosol. Glutamine Synthetase (EC 6.3.1.2), encoded by 768486.3.peg.1498.
- L-glutamine + H2O -> L-glutamate(1-) + Ammonium in the cytosol. glutaminase (EC 1.4.1.13, 1.4.7.1, 3.5.1.2), encoded by 768486.3.peg.260.
- L-glutamate(1-) + H2O + NADP+ <-> 2-Oxoglutarate + H+ + NADPH + Ammonium in the cytosol. glutamate dehydrogenase (NADP) (EC 1.4.1.13, 1.4.1.3, 1.4.1.4), encoded by 768486.3.peg.1848.

Subsystem: Glutamate metabolism